One subsystem of AGORA2 Campylobacter coli 90 3, a genome-scale metabolic model of Campylobacter coli 90 3, version 2.01: 29 reactions and 25 genes.

- chorismate + L-glutamine → 4-amino-4-deoxychorismate + L-glutamate in the cytosol. 4-amino-4-deoxychorismate synthase (EC 2.6.1.85), encoded by 887286.3.1587_21.peg or 887286.3.1588_22.peg.
- 4-amino-4-deoxychorismate → 4-Aminobenzoate + H+ + Pyruvate in the cytosol. 4-aminobenzoate synthase (EC 4.1.3.38), encoded by 887286.3.1588_22.peg.
- 2-Amino-4-hydroxy-6-hydroxymethyl-7,8-dihydropteridine + 4-Aminobenzoate → Dihydropteroate + H2O in the cytosol. dihydropteroate synthase (EC 2.5.1.15), encoded by (WP_004285280.1 or CCO10_RS05415) or aroA [WP_002776983.1].
- ATP + Dihydropteroate + L-glutamate → ADP + 7,8-Dihydrofolate + H+ + phosphate in the cytosol. dihydrofolate synthase (EC 6.3.2.12), encoded by 887286.3.477_11_19.peg.
- 7,8-Dihydrofolate + NADP+ ⇌ Folate + NADPH in the cytosol. dihydrofolate reductase (EC 1.5.1.3), encoded by CCO10_RS05415.
- 7,8-Dihydrofolate + H+ + NADPH ⇌ NADP+ + 5,6,7,8-Tetrahydrofolate in the cytosol. Dihydrofolate Reductase (EC 1.5.1.3), encoded by 887286.3.785_13.peg.
- 5-formyltetrahydrofolate(2-) + L-glutamate ⇌ H+ + N-Formyl-L-glutamate + 5,6,7,8-Tetrahydrofolate in the cytosol. 5-Formyltetrahydrofolate:L-glutamate N-formiminotransferase, encoded by CCO10_RS00435 or WP_002785076.1 or CCO10_RS00600 or WP_002785038.1.
- ATP + L-glutamate + 5,6,7,8-Tetrahydrofolate → ADP + H+ + phosphate + Tetrahydrofolyl-[Glu](2) in the cytosol. TetrahydrofolateL-glutamate gamma-ligase (ADP-forming) (EC 6.3.2.17), encoded by 887286.3.477_11_19.peg.
- 5-Formiminotetrahydrofolate + L-glutamate ⇌ N-Formimidoyl-L-glutamate + H+ + 5,6,7,8-Tetrahydrofolate in the cytosol. Glutamate formiminotransferase (EC 2.1.2.5) @ Glutamate formyltransferase, encoded by WP_002785038.1 or CCO10_RS00435 or WP_002785076.1 or CCO10_RS00600.
- Glycine + NAD+ + 5,6,7,8-Tetrahydrofolate → CO2 + 5,10-Methylenetetrahydrofolate + NADH + Ammonium in the cytosol. Glycine Cleavage System (EC 2.1.2.10), encoded by WP_002778539.1 or CCO10_RS05975.
- 5-Methyltetrahydrofolate + NADP+ ⇌ 2 H+ + 5,10-Methylenetetrahydrofolate + NADPH in the cytosol. methylenetetrahydrofolate reductase NADPH2 (EC 1.5.1.20), encoded by CCO10_RS02395.
- 5,10-Methylenetetrahydrofolate + NADP+ ⇌ 5,10-Methenyltetrahydrofolate + NADPH in the cytosol. Methylenetetrahydrofolate Dehydrogenase (NADP) (EC 1.5.1.5), encoded by CCO10_RS04985 and CCO10_RS04985.
- 5-formyltetrahydrofolate(2-) + H+ ⇌ H2O + 5,10-Methenyltetrahydrofolate in the cytosol. aminomethyltransferase, encoded by CCO10_RS05975 or WP_002778539.1.
- H2O + 5,10-Methenyltetrahydrofolate ⇌ 10-Formyltetrahydrofolate + H+ in the cytosol. Methenyltetrahydrofolate Cyclohydrolase (EC 3.5.4.9), encoded by CCO10_RS04985 and CCO10_RS04985.
- 10-Formyltetrahydrofolate + ATP + 4 L-glutamate → 10-formyltetrahydrofolate-[Glu](5) + ADP + 3 H2O + H+ + phosphate in the cytosol. Folylpolyglutamate Synthetase (10Fthf) (EC 6.3.2.17), encoded by CCO10_RS06955 and CCO10_RS06955.
- 10-Formyltetrahydrofolate + H2O → Formate + H+ + 5,6,7,8-Tetrahydrofolate in the cytosol. formyltetrahydrofolate deformylase (EC 3.5.1.10), encoded by CCO10_RS00915 or purU [WP_002776691.1].
- ATP + 7,8-Dihydrofolate + Formate ⇌ 10-Formyldihydrofolate + ADP + phosphate in the cytosol. Formate:dihydrofolate ligase (ADP-forming), encoded by queC [WP_002779268.1].
- N2-Formyl-N1-(5-phospho-D-ribosyl)glycinamide + 2 H+ + 5,6,7,8-Tetrahydrofolate ⇌ N1-(5-Phospho-D-ribosyl)glycinamide + H2O + 5,10-Methenyltetrahydrofolate in the cytosol. rxn03005, encoded by CCO10_RS05975 or WP_002778539.1.
- 2-Amino-4-hydroxy-6-hydroxymethyl-7,8-dihydropteridine diphosphate + 4-Aminobenzoate → Dihydropteroate + Diphosphate in the cytosol. dihydropteroate synthase (EC 2.5.1.15), encoded by 887286.3.785_13.peg.
- meso-2,6-Diaminoheptanedioate + H2O + NADP+ ⇌ H+ + L-2-Amino-6-oxopimelate + NADPH + Ammonium in the cytosol. Meso-diaminopimelate D-dehydrogenase (EC 1.4.1.16), encoded by 887286.3.331.peg.
- 7,8-dihydroneopterin 3-triphosphate(4-) + H2O → Dihydroneopterin monophosphate + H+ + Diphosphate in the cytosol. Dihydroneopterin triphosphate pyrophosphatase (EC 3.6.1.-), no gene assigned.
- Dihydroneopterin monophosphate + H2O → Dihydroneopterin + phosphate in the cytosol. Dihydroneopterin monophosphate dephosphorylase (EC 3.6.1.-), no gene assigned.
- Dihydroneopterin → 2-Amino-4-hydroxy-6-hydroxymethyl-7,8-dihydropteridine + glycolaldehyde in the cytosol. dihydroneopterin aldolase (EC 4.1.2.25), encoded by 887286.3.287_7.peg.
- 2-Amino-4-hydroxy-6-hydroxymethyl-7,8-dihydropteridine + ATP → 2-Amino-4-hydroxy-6-hydroxymethyl-7,8-dihydropteridine diphosphate + AMP + H+ in the cytosol. 2-amino-4-hydroxy-6-hydroxymethyldihydropteridine diphosphokinase (EC 2.7.6.3), encoded by 887286.3.1676.peg.
- 5-formyltetrahydrofolate(2-) + ATP → ADP + 5,10-Methenyltetrahydrofolate + phosphate in the cytosol. 5-Formethyltetrahydrofolate Cyclo-Ligase (EC 6.3.3.2), encoded by CCO10_RS02445 or WP_002784378.1.
- GTP + H2O → Formamidopyrimidine nucleoside triphosphate in the cytosol. GTP 7, 8-8, 9-Dihydrolase (EC 3.5.4.16), encoded by CCO10_RS06010.
- Formamidopyrimidine nucleoside triphosphate + H2O → 2,5-Diaminopyrimidine nucleoside triphosphate + Formate + H+ in the cytosol. Formamidopyrimidine Nucleoside Triphosphate 7, 8-8, 9-Dihydrolase (EC 3.5.4.16), encoded by CCO10_RS06010.
- 2,5-Diaminopyrimidine nucleoside triphosphate → 2,5-Diamino-6-(5-triphosphoryl-3,4-trihydroxy-2-oxopentyl)- amino-4-oxopyrimidine in the cytosol. GTP 7, 8-8, 9-Dihydrolase (EC 3.5.4.16), encoded by CCO10_RS06010.
- 7,8-dihydroneopterin 3-triphosphate(4-) + H2O → 2,5-Diamino-6-(5-triphosphoryl-3,4-trihydroxy-2-oxopentyl)- amino-4-oxopyrimidine in the cytosol. 2-Amino-4-Hydroxy-6- (Erythro-1, 2, 3-Trihydroxypropyl) Dihydropteridine Triphosphate 7, 8-8, 9-Dihydrolase (EC 3.5.4.16), encoded by CCO10_RS06010.

Genes: CCO10_RS00435, WP_002785076.1, CCO10_RS00600, WP_002785038.1, 887286.3.1588_22.peg, 887286.3.1587_21.peg, 887286.3.331.peg, CCO10_RS05415, 887286.3.785_13.peg, 887286.3.477_11_19.peg, 887286.3.287_7.peg, WP_004285280.1, aroA, queC, CCO10_RS05975, WP_002778539.1, CCO10_RS06955, CCO10_RS02445, WP_002784378.1, CCO10_RS00915, purU, 887286.3.1676.peg, CCO10_RS02395, CCO10_RS04985, CCO10_RS06010

Subsystem: Folate metabolism